AGORA2 Staphylococcus aureus ST228 15532: Phenylalanine metabolism
Organism: Staphylococcus aureus ST228 15532
11 reactions and 11 genes.

1. 3-deoxy-D-arabino-heptulosonate 7-phosphate synthetase, EC 4.1.2.15
   D-Erythrose 4-phosphate + Water + Phosphoenolpyruvate → 2-Dehydro-3-deoxy-D-arabino-heptonate 7-phosphate + hydrogenphosphate  (cytosol)
   Genes: Staphylococcus_aureus_ST228_15532__.RAST.CDS.1610 and unknown genes
   MetaNetX MNXR1486

2. 3-dehydroquinate synthase, EC 4.2.3.4
   2-Dehydro-3-deoxy-D-arabino-heptonate 7-phosphate → 3-Dehydroquinate + hydrogenphosphate  (cytosol)
   Genes: Staphylococcus_aureus_ST228_15532__.RAST.CDS.1336
   MetaNetX MNXR1594

3. 3-dehydroquinate dehydratase, irreversible, EC 4.2.1.10
   3-Dehydroquinate → 3-Dehydroshikimate + Water  (cytosol)
   Genes: Staphylococcus_aureus_ST228_15532__.RAST.CDS.759
   MetaNetX MNXR55233

4. shikimate dehydrogenase, EC 1.1.1.25
   3-Dehydroshikimate + proton + Nicotinamide adenine dinucleotide phosphate - reduced ⇌ Nicotinamide adenine dinucleotide phosphate + Shikimate  (cytosol)
   Genes: Staphylococcus_aureus_ST228_15532__.RAST.CDS.1471
   MetaNetX MNXR55917

5. shikimate kinase, EC 2.7.1.71
   ATP + Shikimate → ADP + proton + Shikimate 5-phosphate  (cytosol)
   Genes: 1075078.3.1405_1.peg
   MetaNetX MNXR4842

6. 3-phosphoshikimate 1-carboxyvinyltransferase, EC 2.5.1.19
   Phosphoenolpyruvate + Shikimate 5-phosphate ⇌ 5-O-(1-Carboxyvinyl)-3-phosphoshikimate + hydrogenphosphate  (cytosol)
   Genes: 1075078.3.1326_6.peg
   MetaNetX MNXR4464

7. chorismate synthase, EC 4.2.3.5
   5-O-(1-Carboxyvinyl)-3-phosphoshikimate → chorismate + hydrogenphosphate  (cytosol)
   Genes: 1075078.3.1328.peg
   MetaNetX MNXR1160

8. chorismate mutase, EC 5.4.99.5
   chorismate → Prephenate  (cytosol)
   Genes: 1075078.3.1601_10.peg
   MetaNetX MNXR1159

9. L-arogenate:2-oxoglutarate aminotransferase, EC 2.6.1.57
   L-Arogenate + Oxaloacetate ⇌ L-aspartate + Prephenate  (cytosol)
   Genes: 1075078.3.1798_21.peg or 1075078.3.671_17.peg
   MetaNetX MNXR8691

10. prephenate dehydratase, EC 4.2.1.51
   proton + Prephenate → Carbon dioxide + Water + keto-phenylpyruvate  (cytosol)
   Genes: 1075078.3.1777_13.peg
   MetaNetX MNXR4404

11. Phenylalanine Transaminase, EC 2.6.1.1, 2.6.1.42, 2.6.1.5, 2.6.1.57, 2.6.1.58, 2.6.1.9
   2-Oxoglutarate + L-phenylalanine ⇌ L-glutamate + keto-phenylpyruvate  (cytosol)
   Genes: 1075078.3.1798_21.peg or 1075078.3.671_17.peg
   Rhea 25155; KEGG R00694; MetaNetX MNXR102631